One subsystem of Path2Models BMID000000142518, a genome-scale metabolic model of Gordonibacter pamelaeae 7-10-1-b: 10 reactions and 12 genes.
The model assigns no subsystems; reactions are grouped by the KEGG pathway of their KEGG reaction, so a group may be only a fragment of its pathway. Arrows are two-way because the pipeline did not curate directions.

1. isocitrate hydro-lyase (cis-aconitate-forming), EC 4.2.1.3
   H2O + cis-aconitate(3-) <=> isocitrate(3-)  (intracellular)
   Genes: GPA_30180

2. citrate hydro-lyase (cis-aconitate-forming), EC 4.2.1.3, 4.2.1.4
   H2O + cis-aconitate(3-) <=> citrate  (intracellular)
   Genes: GPA_30180

3. acetyl-CoA:oxaloacetate C-acetyltransferase (thioester-hydrolysing), EC 2.3.3.1, 2.3.3.3, 4.1.3.7
   H2O + acetyl-CoA(4-) + oxaloacetate <=> H(+) + CoA + citrate  (intracellular)
   Genes: GPA_12090

4. L-Glutamate:ammonia ligase (ADP-forming), EC 6.3.1.2
   H(+) + L-glutamine zwitterion + ADP + phosphate <=> NH4(+) + ATP + L-glutamate  (intracellular)
   Genes: GPA_02120 or GPA_10780

5. 2-Phosphoglycolate phosphohydrolase, EC 3.1.3.18
   H2O + 2-phosphonatoglycolate(3-) <=> glycolate + phosphate  (intracellular)
   Genes: GPA_13700

6. hydrogen-peroxide:hydrogen-peroxide oxidoreductase, EC 1.11.1.21, 1.11.1.6
   2 H2O + dioxygen <=> 2 hydrogen peroxide  (intracellular)
   Genes: GPA_11750

7. (S)-malate:NAD+ oxidoreductase, EC 1.1.1.299, 1.1.1.37, 1.1.1.38
   H(+) + NADH(2-) + oxaloacetate <=> NAD(+) + (S)-malate  (intracellular)
   Genes: GPA_31300

8. Formate:NAD+ oxidoreductase, EC 1.2.1.2
   formate + NAD(+) <=> NADH(2-) + CO(2)  (intracellular)
   Genes: GPA_32880 or GPA_32890 or GPA_32900 or GPA_32910

9. 5,10-Methylenetetrahydrofolate:glycine hydroxymethyltransferase, EC 2.1.2.1
   (6R)-5,10-methylenetetrahydrofolate + H2O + glycine <=> L-serine + (6S)-5,6,7,8-tetrahydrofolate  (intracellular)
   Genes: GPA_32680

10. L-Serine:glyoxylate aminotransferase, EC 2.6.1.45
   L-serine + glyoxylate <=> glycine + 3-hydroxypyruvate  (intracellular)
   Genes: GPA_32680

Genes: GPA_30180, GPA_12090, GPA_31300, GPA_02120, GPA_10780, GPA_32680, GPA_32880, GPA_32890, GPA_32900, GPA_32910, GPA_13700, GPA_11750

Subsystem: Glyoxylate and dicarboxylate metabolism